One subsystem of Path2Models BMID000000140434, a genome-scale metabolic model of Pseudomonas fluorescens (strain SBW25): 7 reactions and 3 genes.
The model assigns no subsystems; reactions are grouped by the KEGG pathway of their KEGG reaction, so a group may be only a fragment of its pathway. Arrows are two-way because the pipeline did not curate directions.

reaction | equation | compartment | EC | gene rule | PMID
biphenyl,NADH2:oxygen oxidoreductase (2,3-hydroxylating) | H(+) + NADH(2-) + biphenyl + dioxygen <=> (1S,2R)-3-phenylcyclohexa-3,5-diene-1,2-diol + NAD(+) | intracellular | 1.14.12.18 | PFLU2391 or PFLU2392 | -
biphenyl,NADH:oxygen oxidoreductase (2,3-hydroxylating) | H(+) + biphenyl + dioxygen + NADPH <=> (1S,2R)-3-phenylcyclohexa-3,5-diene-1,2-diol + NADP(+) | intracellular | 1.14.12.18 | PFLU2391 or PFLU2392 | -
R05262 | H(+) + dioxygen + NADPH + 4-chlorobiphenyl <=> NADP(+) + (1S,2R)-3-(4-chlorophenyl)cyclohexa-3,5-diene-1,2-diol | intracellular | 1.14.12.18 | PFLU2391 or PFLU2392 | -
biphenyl,NADH:oxygen oxidoreductase (2,3-hydroxylating) | H(+) + NADH(2-) + dioxygen + 4-chlorobiphenyl <=> (1S,2R)-3-(4-chlorophenyl)cyclohexa-3,5-diene-1,2-diol + NAD(+) | intracellular | 1.14.12.18 | PFLU2391 or PFLU2392 | -
acetaldehyde:NAD+ oxidoreductase (CoA-acetylating) | H(+) + NADH(2-) + acetyl-CoA(4-) <=> CoA + acetaldehyde + NAD(+) | intracellular | 1.2.1.10 | - | -
4-hydroxy-2-oxopentanoate pyruvate-lyase (acetaldehyde-forming) | pyruvate + acetaldehyde <=> 4-hydroxy-2-oxopentanoate | intracellular | 4.1.3.39 | - | -
R02601 | H2O + 2-Hydroxy-2,4-pentadienoate <=> 4-hydroxy-2-oxopentanoate | intracellular | 4.2.1.-, 4.2.1.80 | MetaCyc_GBYM_2694_MONOMER | -

Genes: PFLU2391, PFLU2392, MetaCyc_GBYM_2694_MONOMER

Subsystem: Dioxin degradation